One subsystem of AGORA2 Escherichia coli EC1736, a genome-scale metabolic model of Escherichia coli EC1736, version 2.01: 18 reactions and 25 genes.

1. 5-Hydroxy-L-Tryptophan Decarboxy-Lyase, EC 4.1.1.28
   5-hydroxy-L-tryptophan + H+ -> CO2 + Serotonin  (cytosol)
   Genes: ECEC1736_RS02610 or WP_001005582.1

2. 5-Hydroxykynurenamine Decarboxy-Lyase, EC 4.1.1.28
   5-hydroxykynurenine + H+ -> 5-Hydroxykynurenamine + CO2  (cytosol)
   Genes: WP_001005582.1 or ECEC1736_RS02610

3. Acetyl Coenzyme A C-Acetyltransferase, EC 2.3.1.9
   2 Acetyl-CoA <-> Acetoacetyl-CoA + CoA  (cytosol)
   Genes: (ECEC1736_RS10925 or ECEC1736_RS03170) or (ECEC1736_RS03170 or ECEC1736_RS08350 or ECEC1736_RS10925 or WP_000656027.1)

4. anthranilate synthase, EC 4.1.3.27
   chorismate + L-glutamine -> anthranilate + L-glutamate + H+ + Pyruvate  (cytosol)
   Genes: 1005538.3.1731_2_5.peg or 1005538.3.1732_1.peg

5. anthranilate phosphoribosyltransferase, EC 2.4.2.18
   anthranilate + 5-Phospho-alpha-D-ribose 1-diphosphate -> Diphosphate + N-(5-Phospho-D-ribosyl)anthranilate  (cytosol)
   Genes: 1005538.3.1731_2_5.peg

6. phosphoribosylanthranilate isomerase, EC 5.3.1.24
   N-(5-Phospho-D-ribosyl)anthranilate <-> 1-(2-Carboxyphenylamino)-1-deoxy-D-ribulose 5-phosphate  (cytosol)
   Genes: 1005538.3.1730_9_6.peg

7. indole-3-glycerol-phosphate synthase, EC 4.1.1.48
   1-(2-Carboxyphenylamino)-1-deoxy-D-ribulose 5-phosphate + H+ -> C-(3-Indolyl)-glycerol 3-phosphate + CO2 + H2O  (cytosol)
   Genes: 1005538.3.1730_9_6.peg

8. tryptophan synthase (indoleglycerol phosphate), EC 4.2.1.20
   C-(3-Indolyl)-glycerol 3-phosphate + L-serine -> Glyceraldehyde 3-phosphate + H2O + L-tryptophan  (cytosol)
   Genes: 1005538.3.1728_10.peg or 1005538.3.1729_11.peg

9. (1S,2R)-1-C-(indol-3-yl)glycerol 3-phosphate, EC 4.2.1.20
   C-(3-Indolyl)-glycerol 3-phosphate <-> Glyceraldehyde 3-phosphate + Indole  (cytosol)
   Genes: (ECEC1736_RS16810 and ECEC1736_RS16815) or ECEC1736_RS22995

10. tryptophan synthase (indole), EC 4.2.1.122, 4.2.1.20
   Indole + L-serine -> H2O + L-tryptophan  (cytosol)
   Genes: (ECEC1736_RS16810 and ECEC1736_RS16815) or ECEC1736_RS22995

11. L-Tryptophan Decarboxy-Lyase, EC 4.1.1.28
   H+ + L-tryptophan -> CO2 + Tryptamine  (cytosol)
   Genes: ECEC1736_RS02610 or WP_001005582.1

12. Tryptophan 2-monooxygenase, EC 1.13.12.3
   O2 + L-tryptophan -> CO2 + H2O + Indole-3-acetamide  (cytosol)

13. Tryptophanase (L-tryptophan) irreversible
   H2O + L-tryptophan -> Indole + Ammonium + Pyruvate  (cytosol)

14. anthranilate synthase 2, EC 4.1.3.27
   chorismate + Ammonium -> anthranilate + H2O + H+ + Pyruvate  (cytosol)
   Genes: (ECEC1736_RS16795 and ECEC1736_RS16800) or (ECEC1736_RS23180 or WP_000052201.1)

15. 5-(2-Formylethyl)-4,6-dihydroxypicolinate: NADP+ Oxidoreductase
   5-(beta-Formylethyl)-4,6-dihydroxypicolinate + H2O + NADP+ <-> 5-(beta-Carboxyethyl)-4,6-dihydroxypicolinate + 2 H+ + NADPH  (cytosol)
   Genes: ECEC1736_RS05605 or WP_000799956.1

16. 5-(2-Formylethyl)-4,6-dihydroxypicolinate: NAD+ Oxidoreductase
   5-(beta-Formylethyl)-4,6-dihydroxypicolinate + H2O + NAD+ <-> 5-(beta-Carboxyethyl)-4,6-dihydroxypicolinate + 2 H+ + NADH  (cytosol)
   Genes: ECEC1736_RS05605 or WP_000799956.1

17. Catalase, EC 1.11.1.6
   2 3-hydroxyanthranilate + 4 O2 -> Cinnavalininate + 2 Hydrogen peroxide + 4 H+ + 2 superoxide  (cytosol)
   Genes: ECEC1736_RS02665 or WP_000488340.1 or ECEC1736_RS14540 or ECEC1736_RS23575

18. Picolinic Acid Decarboxylase, EC 4.1.1.45
   cis,cis-2-amino-3-(3-oxoprop-1-enyl)but-2-enedioate + H+ -> 2-aminomuconate 6-semialdehyde(1-) + CO2  (cytosol)
   Genes: WP_001301499.1

Subsystem: Tryptophan metabolism